One subsystem of iNRG857_1313 (pascalaldo/bigg_models_data), a genome-scale metabolic model of an organism or community that the file does not name: 22 reactions and 32 genes.

1. enolase, EC 4.2.1.11
   D-Glycerate 2-phosphate ⇌ Phosphoenolpyruvate + H2O  (cytosol)
   Genes: NRG857_13605

2. pyruvate kinase, EC 2.7.1.40
   Phosphoenolpyruvate + ADP + H+ → Pyruvate + ATP  (cytosol)
   Genes: NRG857_09295 or NRG857_08395

3. pyruvate dehydrogenase, EC 1.2.1, 1.2.1.51, 1.2.4.1
   CoA + Pyruvate + NAD+ → Acetyl-CoA + NADH + CO2  (cytosol)
   Genes: NRG857_00595 and NRG857_00600 and NRG857_00605

4. phosphoenolpyruvate synthase, EC 2.7.9.2
   Pyruvate + H2O + ATP → Phosphate + 2 H+ + AMP + Phosphoenolpyruvate  (cytosol)
   Genes: NRG857_08530

5. Glucose-1-phosphatase, EC 3.1.3.10
   H2O + D-Glucose 1-phosphate → D-Glucose + Phosphate  (periplasm)
   Genes: NRG857_04860

6. phosphoglycerate mutase, EC 5.4.2.1, 5.4.2.11, 5.4.2.12
   D-Glycerate 2-phosphate ⇌ 3-Phospho-D-glycerate  (cytosol)
   Genes: NRG857_17970 or NRG857_22235 or NRG857_03340

7. phosphoglycerate kinase, EC 2.7.2.3
   3-Phospho-D-glycerate + ATP ⇌ ADP + 3-Phospho-D-glyceroyl phosphate  (cytosol)
   Genes: NRG857_14345

8. glyceraldehyde-3-phosphate dehydrogenase, EC 1.2.1.12, 1.2.1.59
   Phosphate + NAD+ + Glyceraldehyde 3-phosphate ⇌ NADH + 3-Phospho-D-glyceroyl phosphate + H+  (cytosol)
   Genes: NRG857_08910

9. fructose 6-phosphate aldolase, EC 4.1.2
   D-Fructose 6-phosphate ⇌ Dihydroxyacetone + Glyceraldehyde 3-phosphate  (cytosol)
   Genes: NRG857_03700 or NRG857_19720

10. fructose-bisphosphate aldolase, EC 4.1.2.13
   D-Fructose 1,6-bisphosphate ⇌ Dihydroxyacetone phosphate + Glyceraldehyde 3-phosphate  (cytosol)
   Genes: NRG857_10645 or NRG857_08880 or NRG857_14340

11. triose-phosphate isomerase, EC 5.3.1.1
   Dihydroxyacetone phosphate ⇌ Glyceraldehyde 3-phosphate  (cytosol)
   Genes: NRG857_19565

12. fructose-bisphosphatase, EC 3.1.3.11
   D-Fructose 1,6-bisphosphate + H2O → D-Fructose 6-phosphate + Phosphate  (cytosol)
   Genes: NRG857_19595 or NRG857_21525 or yggF

13. phosphofructokinase, EC 2.7.1.11
   D-Fructose 6-phosphate + ATP → D-Fructose 1,6-bisphosphate + ADP + H+  (cytosol)
   Genes: NRG857_19550 or NRG857_08635

14. glucose-6-phosphate isomerase, EC 5.3.1.9
   D-Glucose 6-phosphate ⇌ D-Fructose 6-phosphate  (cytosol)
   Genes: NRG857_20110

15. glucose-6-phosphate phosphatase, EC 3.1.3.58, 3.1.3.9
   D-Glucose 6-phosphate + H2O → D-Glucose + Phosphate  (cytosol)
   Genes: NRG857_03685

16. hexokinase (D-glucose:ATP), EC 2.7.1.1, 2.7.1.2
   D-Glucose + ATP → D-Glucose 6-phosphate + ADP + H+  (cytosol)
   Genes: NRG857_12000

17. 1,4-alpha-glucan branching enzyme (glycogen -> bglycogen), EC 2.4.1.18
   Glycogen → branching glycogen  (cytosol)
   Genes: NRG857_17030

18. glycogen phosphorylase, EC 2.4.1.1
   branching glycogen + Phosphate → D-Glucose 1-phosphate  (cytosol)
   Genes: NRG857_16915

19. glucose-1-phosphate adenylyltransferase, EC 2.7.7.27
   D-Glucose 1-phosphate + ATP + H+ → ADPglucose + Diphosphate  (cytosol)
   Genes: NRG857_17020

20. glycogen synthase (ADPGlc), EC 2.4.1.21
   ADPglucose → ADP + H+ + Glycogen  (cytosol)
   Genes: NRG857_17015

21. glycogen phosphorylase
   Glycogen + Phosphate → D-Glucose 1-phosphate  (cytosol)
   Genes: NRG857_16915

22. glycogen debranching enzyme (bglycogen -> glycogen), EC 2.4.1.18
   branching glycogen → Glycogen  (cytosol)
   Genes: NRG857_17025

Genes: NRG857_13605, NRG857_03700, NRG857_19720, NRG857_10645, NRG857_08880, NRG857_14340, NRG857_19595, NRG857_21525, yggF, NRG857_04860, NRG857_03685, NRG857_08910, NRG857_17030, NRG857_16915, NRG857_17015, NRG857_17025, NRG857_17020, NRG857_12000, NRG857_00595, NRG857_00600, NRG857_00605, NRG857_19550, NRG857_08635, NRG857_20110, NRG857_14345, NRG857_17970, NRG857_22235, NRG857_03340, NRG857_08530, NRG857_09295, NRG857_08395, NRG857_19565

Subsystem: Glycolysis/Gluconeogenesis